Pathway: Carbon fixation in photosynthetic organisms - Bifidobacterium breve S27
KEGG pathway bbrs00710
Organism: Bifidobacterium breve S27 (Prokaryotes > Bacteria > Actinomycetota > Bifidobacterium)
The steps and any description are KEGG's general ones. This genome's genes are matched to them by orthology.
Class: Metabolism > Energy metabolism

[Reductive pentose phosphate cycle (Calvin cycle) (module M00165, partly present)]
Step 1: CO2 + D-Ribulose 1,5-bisphosphate => 3-Phospho-D-glycerate. Reaction R00024. No gene is listed for this step.
Step 2: 3-Phospho-D-glycerate => 3-Phospho-D-glyceroyl phosphate. ATP + 3-Phospho-D-glycerate <=> ADP + 3-Phospho-D-glyceroyl phosphate (R01512, EC 2.7.2.3). Catalysed by phosphoglycerate kinase: pgk (BS27_0996).
Step 3: 3-Phospho-D-glyceroyl phosphate => D-Glyceraldehyde 3-phosphate. D-Glyceraldehyde 3-phosphate + Orthophosphate + NAD+ <=> 3-Phospho-D-glyceroyl phosphate + NADH + H+ (R01061, EC 1.2.1.12). Catalysed by glyceraldehyde 3-phosphate dehydrogenase (phosphorylating): gap (BS27_1255).
Step 4: D-Glyceraldehyde 3-phosphate <=> Glycerone phosphate (R01015, EC 5.3.1.1). Catalysed by triosephosphate isomerase (TIM): tpi (BS27_0997).
Step 5: D-Glyceraldehyde 3-phosphate + Glycerone phosphate => D-Fructose 1,6-bisphosphate. D-Fructose 1,6-bisphosphate <=> Glycerone phosphate + D-Glyceraldehyde 3-phosphate (R01068, EC 4.1.2.13). Catalysed by fructose-bisphosphate aldolase, class II: fba (BS27_0106).
Step 6: D-Fructose 1,6-bisphosphate => D-Fructose 6-phosphate. Reaction R00762. No gene is listed for this step.
Step 7: D-Fructose 6-phosphate + D-Glyceraldehyde 3-phosphate <=> D-Erythrose 4-phosphate + D-Xylulose 5-phosphate (R01067, EC 2.2.1.1). Catalysed by transketolase: tkt (BS27_1005).
Step 8: D-Erythrose 4-phosphate + Glycerone phosphate => Sedoheptulose 1,7-bisphosphate. Sedoheptulose 1,7-bisphosphate <=> Glycerone phosphate + D-Erythrose 4-phosphate (R01829, EC 4.1.2.13). Catalysed by fructose-bisphosphate aldolase, class II: fba.
Step 9: From the product of step 7: D-Erythrose 4-phosphate + D-Fructose 6-phosphate => Sedoheptulose 7-phosphate + D-Glyceraldehyde 3-phosphate. Sedoheptulose 7-phosphate + D-Glyceraldehyde 3-phosphate <=> D-Erythrose 4-phosphate + D-Fructose 6-phosphate (R08575, EC 2.2.1.2). Catalysed by transaldolase: tal (BS27_1004).
Step 10: From the product of step 8: Sedoheptulose 1,7-bisphosphate => Sedoheptulose 7-phosphate. Reaction R01845. No gene is listed for this step.
Step 11: Sedoheptulose 7-phosphate + D-Glyceraldehyde 3-phosphate <=> D-Ribose 5-phosphate + D-Xylulose 5-phosphate (R01641, EC 2.2.1.1). Catalysed by transketolase: tkt.
Step 12: D-Ribose 5-phosphate <=> D-Ribulose 5-phosphate (R01056, EC 5.3.1.6). Catalysed by ribose 5-phosphate isomerase A: rpi (BS27_1582).
Step 13: From the product of step 11: D-Xylulose 5-phosphate => D-Ribulose 5-phosphate. D-Ribulose 5-phosphate <=> D-Xylulose 5-phosphate (R01529, EC 5.1.3.1). Catalysed by ribulose-phosphate 3-epimerase: rpe1 (BS27_1044).
Step 14: D-Ribulose 5-phosphate => D-Ribulose 1,5-bisphosphate. Reaction R01523. No gene is listed for this step.

[Further reactions]
* Phosphoenolpyruvate => Oxaloacetate. Orthophosphate + Oxaloacetate <=> H2O + Phosphoenolpyruvate + CO2 (R00345, EC 4.1.1.31). Catalysed by phosphoenolpyruvate carboxylase: ppc (BS27_0061).
